Reactions with no subsystem in Actinomyces sp ICM39
Subsystem of AGORA2 Actinomyces sp ICM39, a genome-scale metabolic model of Actinomyces sp ICM39, version 2.01. It holds 12 reactions and 30 genes.

- ADP [cytosol] + 4 H+ [extracellular space] + phosphate [cytosol] => ATP [cytosol] + H2O [cytosol] + 3 H+ [cytosol]. ATP synthase (four protons for one ATP) (EC 3.6.3.14), encoded by HMPREF1137_RS04560 and unknown genes and HMPREF1137_RS04550 and HMPREF1137_RS04555 and HMPREF1137_RS04565 and HMPREF1137_RS04570. MetaNetX MNXR81785.
- 2 H+ [cytosol] + 0.5 O2 [cytosol] + Ubiquinol-8 [cytosol] => H2O [cytosol] + 2 H+ [extracellular space] + Ubiquinone-8 [cytosol]. cytochrome oxidase bd (ubiquinol-8: 2 protons) (EC 1.10.3.14), encoded by (HMPREF1137_RS02130 and HMPREF1137_RS02135) or (HMPREF1137_RS07610 and unknown genes or (HMPREF1137_RS02125 and unknown genes and (HMPREF1137_RS02120 or HMPREF1137_RS04890) and unknown genes. MetaNetX MNXR55178.
- Reduced ferredoxin + NADP+ <=> Oxidized ferredoxin + H+ + NADPH in the cytosol. ferredoxin oxidoreductase (EC 1.18.1.2), encoded by HMPREF1137_RS00595. MetaNetX MNXR2293.
- Hydrogen [cytosol] + 2 H+ [cytosol] + Ubiquinone-8 [cytosol] => 2 H+ [extracellular space] + Ubiquinol-8 [cytosol]. hydrogenase (ubiquinone-8: 2 protons) (EC 1.12.99.6), encoded by unknown genes and HMPREF1137_RS02135 and unknown genes. MetaNetX MNXR69266.
- H+ + NADH + Ubiquinone-8 => NAD+ + Ubiquinol-8 in the cytosol. NADH dehydrogenase (ubiquinone-8 ) (EC 1.6.5.3), encoded by HMPREF1137_RS03075. MetaNetX MNXR83430.
- 4.5 H+ [cytosol] + NADH [cytosol] + Ubiquinone-8 [cytosol] => 3.5 H+ [extracellular space] + NAD+ [cytosol] + Ubiquinol-8 [cytosol]. NADH dehydrogenase (ubiquinone-8 & 3.5 protons) (EC 1.6.5.3), encoded by HMPREF1137_RS00615 and HMPREF1137_RS00605 and HMPREF1137_RS01745 and unknown gene and HMPREF1137_RS01755 and HMPREF1137_RS01735 and HMPREF1137_RS00610 and HMPREF1137_RS00625 and HMPREF1137_RS01740 and HMPREF1137_RS00635 and HMPREF1137_RS01730 and HMPREF1137_RS00630 and HMPREF1137_RS01750 and HMPREF1137_RS00620. MetaNetX MNXR83431.
- 2-Demethylmenaquinone 8 + H+ + NADH => 2-Demethylmenaquinol 8 + NAD+ in the cytosol. NADH dehydrogenase (demethylmenaquinone-8 & 0 protons) (EC 1.6.5.3), encoded by HMPREF1137_RS03075. MetaNetX MNXR26765.
- 2 H+ [cytosol] + Nitrate [cytosol] + Ubiquinol-8 [cytosol] => H2O [cytosol] + 2 H+ [extracellular space] + Nitrite [cytosol] + Ubiquinone-8 [cytosol]. Nitrate reductase (Ubiquinol-8) (EC 1.7.99.4), encoded by HMPREF1137_RS04370 and HMPREF1137_RS04380 and HMPREF1137_RS04365 and HMPREF1137_RS04375. MetaNetX MNXR55771.
- 2 H+ [cytosol] + Menaquinol 8 [cytosol] + 0.5 O2 [cytosol] => H2O [cytosol] + 2 H+ [extracellular space] + Menaquinone 8 [cytosol]. cytochrome oxidase bd (menaquinol-8: 2 protons) (EC 1.10.3.12), encoded by HMPREF1137_RS02135 or HMPREF1137_RS02130 or HMPREF1137_RS07610. MetaNetX MNXR68616.
- H+ + Menaquinone 8 + NADH => Menaquinol 8 + NAD+ in the cytosol. NADH dehydrogenase (menaquinone-8 & 0 protons) (EC 1.6.5.3), encoded by HMPREF1137_RS03075. MetaNetX MNXR83428.
- 2 H+ [cytosol] + Menaquinol 8 [cytosol] + Nitrate [cytosol] => H2O [cytosol] + 2 H+ [extracellular space] + Menaquinone 8 [cytosol] + Nitrite [cytosol]. Nitrate reductase (Menaquinol-8) (EC 1.7.99.4), encoded by HMPREF1137_RS04375 and HMPREF1137_RS04365 and HMPREF1137_RS04370 and HMPREF1137_RS04380. MetaNetX MNXR69545.
- 0.0030965 10-Formyltetrahydrofolate + 0.0030965 2-Demethylmenaquinone 8 + 0.0030965 5-Methyltetrahydrofolate + 0.0030965 acyl carrier protein + 0.025011 Peptidoglycan polymer (n subunits) + 0.0030965 Adenosylcobalamin + 0.42793 L-alanine + 0.0030965 S-Adenosyl-L-methionine + 0.2467 L-arginine + 0.20083 L-asparagine + 0.20083 L-aspartate + 40.1102 ATP + 0.0030965 calcium(2+) + 0.0030965 Chloride + 0.010648 cardiolipin (tetraoctadecanoyl, n-C18:0) + 0.010648 cardiolipin (14-methyl-hexadecanoyl, anteiso-C17) + 0.010648 cardiolipin (15-methyl-hexadecanoyl, iso-C17) + 0.0030965 CoA + 0.0030965 Co2+ + 0.084104 CTP + 0.0030965 Cu2+ + 0.076147 L-cysteine + 0.011052 dATP + 0.020984 dCTP + 0.020984 dGTP + DNA replication + 0.011052 dTTP + 0.0030965 FAD + 0.0030965 Fe2+ + 0.0030965 Fe3+ + 0.21909 L-glutamine + 0.21909 L-glutamate + 0.50987 Glycine + 0.001806 glycerol teichoic acid (n=45), linked, unsubstituted + 0.001806 glycerol teichoic acid (n=45), linked, D-ala substituted + 0.001806 glycerol teichoic acid (n=45), linked, glucose substituted + 0.0030965 Reduced glutathione + 0.13541 GTP + 35.5403 H2O + 0.079264 L-histidine + 0.2418 L-isoleucine + 0.0030965 potassium + 0.37539 L-leucine + 0.28544 L-lysine + 0.1278 L-methionine + 0.0030965 magnesium + 0.0030965 Mn2+ + 0.0030965 Menaquinone 8 + 0.0030965 NAD+ + 0.0030965 NADP+ + 0.010648 phosphatidylethanolamine (dioctadecanoyl, n-C18:0) + 0.010648 Phosphatidylethanolamine (14-methyl-hexadecanoyl, anteiso-C17) + 0.010648 Phosphatidylethanolamine (15-methyl-hexadecanoyl, iso-C17) + 0.010648 Phosphatidylglycerol (dioctadecanoyl, n-C18:0) + 0.010648 Phosphatidylglycerol (14-methyl-hexadecanoyl, anteiso-C17) + 0.010648 Phosphatidylglycerol (15-methyl-hexadecanoyl, iso-C17) + 0.15452 L-phenylalanine + 0.0030965 Protoheme + 0.18435 L-proline + Protein biosynthesis + 0.0030965 Putrescine + 0.0030965 Pyridoxal 5-phosphate + 0.0030965 Ubiquinone-8 + 0.0030965 Riboflavin + RNA transcription + 0.17946 L-serine + 0.0030965 Siroheme + 0.0030965 sulfate + 0.0030965 Spermidine + 0.001885 minor teichoic acid (acetylgalactosamine glucose phosphate, n=30) + 0.0030965 5,6,7,8-Tetrahydrofolate + 0.0030965 Thiamine diphosphate + 0.21107 L-threonine + 0.047202 L-tryptophan + 0.12068 L-tyrosine + 0.025011 Undecaprenyl diphosphate + 0.090832 UTP + 0.35223 L-valine + 0.0030965 Zinc => 0.025011 Peptidoglycan polymer (n-1 subunits) + 40 ADP + 0.0030965 apoprotein + Produced biomass + 0.0030965 Cobinamide + 0.0030965 5,6-Dimethylbenzimidazole + 40 H+ + 39.9969 phosphate + 0.48459 Diphosphate in the cytosol. bio1, no gene assigned.

Genes: HMPREF1137_RS04560, HMPREF1137_RS04550, HMPREF1137_RS04555, HMPREF1137_RS04565, HMPREF1137_RS04570, HMPREF1137_RS02130, HMPREF1137_RS02135, HMPREF1137_RS07610, HMPREF1137_RS02125, HMPREF1137_RS02120, HMPREF1137_RS04890, HMPREF1137_RS00595, HMPREF1137_RS03075, HMPREF1137_RS00615, HMPREF1137_RS00605, HMPREF1137_RS01745, HMPREF1137_RS01755, HMPREF1137_RS01735, HMPREF1137_RS00610, HMPREF1137_RS00625, HMPREF1137_RS01740, HMPREF1137_RS00635, HMPREF1137_RS01730, HMPREF1137_RS00630, HMPREF1137_RS01750, HMPREF1137_RS00620, HMPREF1137_RS04370, HMPREF1137_RS04380, HMPREF1137_RS04365, HMPREF1137_RS04375